# Thiamine metabolism - Vibrio cholerae O1 El Tor MS6
KEGG pathway vcs00730
Organism: Vibrio cholerae O1 El Tor MS6 (Prokaryotes > Bacteria > other Gammaproteobacteria > Vibrio)
Projected from a reference pathway through KEGG orthologs, so not all of it need apply to this organism.
Class: Metabolism > Metabolism of cofactors and vitamins

Thiamine biosynthesis, prokaryotes, AIR (+ DXP/tyrosine) => TMP/TPP (module M00127, partly present):
(1) Sulfur-carrier protein => Adenylyl-[sulfur-carrier protein]. Sulfur-carrier protein + ATP <=> Adenylyl-[sulfur-carrier protein] + Diphosphate (R07459, EC 2.7.7.73). Catalysed by sulfur carrier protein ThiS adenylyltransferase: MS6_2554.
(2) Adenylyl-[sulfur-carrier protein] => Thiocarboxy-[sulfur-carrier protein]. [Enzyme]-S-sulfanylcysteine + Adenylyl-[sulfur-carrier protein] + Reduced acceptor <=> AMP + Thiocarboxy-[sulfur-carrier protein] + [Enzyme]-cysteine + Acceptor (R07461, EC 2.8.1.4). Catalysed by tRNA uracil 4-sulfurtransferase: MS6_0695.
(3) New starting compound: L-Tyrosine => Iminoglycine. L-Tyrosine + S-Adenosyl-L-methionine + Reduced acceptor <=> Iminoglycine + 4-Cresol + 5'-Deoxyadenosine + L-Methionine + Acceptor (R10246, EC 4.1.99.19). Catalysed by 2-iminoacetate synthase: MS6_2552.
(4) 1-Deoxy-D-xylulose 5-phosphate + Iminoglycine + Thiocarboxy-[sulfur-carrier protein] => 2-[(2R,5Z)-2-Carboxy-4-methylthiazol-5(2H)-ylidene]ethyl phosphate. 1-Deoxy-D-xylulose 5-phosphate + Iminoglycine + Thiocarboxy-[sulfur-carrier protein] <=> 2-[(2R,5Z)-2-Carboxy-4-methylthiazol-5(2H)-ylidene]ethyl phosphate + Sulfur-carrier protein + 2 H2O (R10247, EC 2.8.1.10). Catalysed by thiazole synthase: MS6_2553.
(5) 2-[(2R,5Z)-2-Carboxy-4-methylthiazol-5(2H)-ylidene]ethyl phosphate => 2-(2-Carboxy-4-methylthiazol-5-yl)ethyl phosphate. Reaction R09977. No gene is listed for this step.
(6) New starting compound: Aminoimidazole ribotide => 4-Amino-2-methyl-5-(phosphooxymethyl)pyrimidine. Aminoimidazole ribotide + S-Adenosyl-L-methionine <=> 4-Amino-2-methyl-5-(phosphooxymethyl)pyrimidine + 5'-Deoxyadenosine + L-Methionine + Formate + CO (R03472, EC 4.1.99.17). Catalysed by phosphomethylpyrimidine synthase: MS6_2556.
(7) 4-Amino-2-methyl-5-(phosphooxymethyl)pyrimidine => 4-Amino-5-hydroxymethyl-2-methylpyrimidine diphosphate. ATP + 4-Amino-2-methyl-5-(phosphooxymethyl)pyrimidine <=> ADP + 4-Amino-5-hydroxymethyl-2-methylpyrimidine diphosphate (R04509, EC 2.7.4.7). Catalysed by hydroxymethylpyrimidine/phosphomethylpyrimidine kinase: MS6_1076.
(8) 4-Amino-5-hydroxymethyl-2-methylpyrimidine diphosphate + 2-(2-Carboxy-4-methylthiazol-5-yl)ethyl phosphate => Thiamin monophosphate. 4-Amino-5-hydroxymethyl-2-methylpyrimidine diphosphate + 2-(2-Carboxy-4-methylthiazol-5-yl)ethyl phosphate <=> Thiamin monophosphate + Diphosphate + CO2 (R10712, EC 2.5.1.3). Catalysed by thiamine-phosphate pyrophosphorylase: MS6_2555.
(9) Thiamin monophosphate => Thiamin diphosphate. ATP + Thiamin monophosphate <=> ADP + Thiamin diphosphate (R00617, EC 2.7.4.16). Catalysed by thiamine-monophosphate kinase: MS6_2011.

Thiamine salvage pathway, HMP/HET => TMP (module M00899, partly present):
(1) 5-(2-Hydroxyethyl)-4-methylthiazole => 4-Methyl-5-(2-phosphooxyethyl)thiazole. Reaction R04448. No gene is listed for this step.
(2) New starting compound: 4-Amino-5-hydroxymethyl-2-methylpyrimidine => 4-Amino-2-methyl-5-(phosphooxymethyl)pyrimidine. ATP + 4-Amino-5-hydroxymethyl-2-methylpyrimidine <=> ADP + 4-Amino-2-methyl-5-(phosphooxymethyl)pyrimidine (R03471, EC 2.7.1.49). Catalysed by hydroxymethylpyrimidine/phosphomethylpyrimidine kinase: MS6_1076.
(3) 4-Amino-2-methyl-5-(phosphooxymethyl)pyrimidine => 4-Amino-5-hydroxymethyl-2-methylpyrimidine diphosphate. Reaction R04509 (MS6_1076), as in step 7 of module M00127.
(4) 4-Amino-5-hydroxymethyl-2-methylpyrimidine diphosphate + 4-Methyl-5-(2-phosphooxyethyl)thiazole => Thiamin monophosphate. 4-Amino-5-hydroxymethyl-2-methylpyrimidine diphosphate + 4-Methyl-5-(2-phosphooxyethyl)thiazole <=> Diphosphate + Thiamin monophosphate (R03223, EC 2.5.1.3). Catalysed by thiamine-phosphate pyrophosphorylase: MS6_2555.

Further reactions:
* Thiamin monophosphate => Thiamine. Thiamin monophosphate + H2O <=> Thiamine + Orthophosphate (R02135, EC 3.1.3.100). Catalysed by ribosome biogenesis GTPase / thiamine phosphate phosphatase: MS6_0197.
* Thiamin diphosphate => Thiamin monophosphate. Thiamin diphosphate + H2O <=> Thiamin monophosphate + Orthophosphate (R00615, EC 3.6.1.-). Catalysed by ribosome biogenesis GTPase / thiamine phosphate phosphatase: MS6_0197.
* Thiamin diphosphate => Thiamin triphosphate. Thiamin diphosphate + ADP <=> Thiamin triphosphate + AMP (R11319, EC 2.7.4.3). Catalysed by adenylate kinase: MS6_0780.
* D-Glyceraldehyde 3-phosphate + Pyruvate => 1-Deoxy-D-xylulose 5-phosphate. Pyruvate + D-Glyceraldehyde 3-phosphate <=> 1-Deoxy-D-xylulose 5-phosphate + CO2 (R05636, EC 2.2.1.7). Catalysed by 1-deoxy-D-xylulose-5-phosphate synthase: MS6_0690.
* [Enzyme]-cysteine + L-Cysteine => [Enzyme]-S-sulfanylcysteine. [Enzyme]-cysteine + L-Cysteine <=> [Enzyme]-S-sulfanylcysteine + L-Alanine (R07460, EC 2.8.1.7). Catalysed by cysteine desulfurase: MS6_0560.
